One subsystem of ModelinRefCondition (bgoli/cbmpy-dev), a genome-scale metabolic model of an organism or community that the file does not name: 5 reactions.
The model file names no subsystems; reactions are grouped by the subsystem or pathway that their identifiers have in BiGG, VMH, KEGG or MetaCyc, so a group may be only a fragment of its pathway.

1. 2-dehydro-3-deoxy-phosphogluconate aldolase, EC 4.1.3.16, 4.1.3.42
   4-Hydroxy-2-oxoglutarate <=> Pyruvate + Glyoxylate  (cytosol)

2. serine-glyoxilate aminotransferase, EC 2.6.1.45
   Glyoxylate + L-Serine <=> Glycine + Hydroxypyruvate  (cytosol)

3. glyoxylate dehydrogenase, EC 1.2.3.5
   O2 + H2O + Glyoxylate <=> H+ + Hydrogen peroxide + Oxalate  (cytosol)

4. Glycolate oxidase, EC 1.1.3.15
   O2 + Glycolate => Hydrogen peroxide + Glyoxylate  (cytosol)

5. Formate Dehydrogenase (ferrocytochrome c6) (periplasm)
   2 Ferricytochrome c6 [periplasm] + Formate [cytosol] => H+ [cytosol] + CO2 [cytosol] + 2 Ferrocytochrome c6 [periplasm]

Subsystem: Glyoxylate and dicarboxylate metabolism